One subsystem of Model Exported from COBRA Toolbox (FioSysBio/findtargetsweb_old), a genome-scale metabolic model of Pseudomonas aeruginosa PAO1: 74 reactions and 58 genes.
The model file names no subsystems; reactions are grouped by the subsystem or pathway that their identifiers have in BiGG, VMH, KEGG or MetaCyc, so a group may be only a fragment of its pathway.

- Apoprotein + Coenzyme A → ACP + H+ + Adenosine 3',5'-bisphosphate in the cytoplasm. Acyl-carrier protein synthase (EC 2.7.8.7), encoded by pcpS [PA1165].
- Chorismate + L-Glutamine → 4-amino-4-deoxychorismate + L-Glutamate in the cytoplasm. 4-amino-4-deoxychorismate synthase (EC 2.6.1.85), encoded by pabB [PA1758].
- 4-amino-4-deoxychorismate → 4-Aminobenzoate + H+ + Pyruvate in the cytoplasm. 4-aminobenzoate synthase (EC 4.1.3.38), encoded by pabC [PA2964].
- Glyceraldehyde 3-phosphate + H+ + Pyruvate → CO2 + 1-deoxy-D-xylulose 5-phosphate in the cytoplasm. 1-deoxy-D-xylulose 5-phosphate synthase (EC 2.2.1.7), encoded by dxs [PA4044].
- ATP C10H12N5O13P3 + Dihydropteroate + L-Glutamate → ADP C10H12N5O10P2 + 7,8-Dihydrofolate + H+ + Phosphate in the cytoplasm. Dihydrofolate synthase (EC 6.3.2.12, 6.3.2.17), encoded by folC [PA3111].
- L-Glutamate + 2-Oxo-3-hydroxy-4-phosphobutanoate → 2-Oxoglutarate + O-Phospho-4-hydroxy-L-threonine in the cytoplasm. O-Phospho-4-hydroxy-L-threonine:2-oxoglutarate aminotransferase (EC 2.6.1.52), encoded by serC [PA3167].
- 2-Oxoglutarate + O-Phospho-4-hydroxy-L-threonine → L-Glutamate + 2-Oxo-3-hydroxy-4-phosphobutanoate in the cytoplasm. O-Phospho-4-hydroxy-L-threonine:2-oxoglutarate aminotransferase (EC 2.6.1.52), encoded by serC [PA3167].
- H+ + Nicotinamide adenine dinucleotide - reduced + 2-Oxo-3-hydroxy-4-phosphobutanoate → 4-Phospho-D-erythronate + Nicotinamide adenine dinucleotide in the cytoplasm. Erythronate 4-phosphate (4per) dehydrogenase (EC 1.1.1.290), encoded by pdxB [PA1375].
- 4-Phospho-D-erythronate + 2 H+ + Nicotinamide adenine dinucleotide - reduced → D-Erythrose 4-phosphate + H2O + Nicotinamide adenine dinucleotide in the cytoplasm. Erythrose 4-phosphate dehydrogenase (EC 1.2.1.72), encoded by epd [PA0551].
- D-Erythrose 4-phosphate + H2O + Nicotinamide adenine dinucleotide → 4-Phospho-D-erythronate + 2 H+ + Nicotinamide adenine dinucleotide - reduced in the cytoplasm. Erythrose 4-phosphate dehydrogenase (EC 1.2.1.72), encoded by epd [PA0551].
- 4-Phospho-D-erythronate + Nicotinamide adenine dinucleotide → H+ + Nicotinamide adenine dinucleotide - reduced + 2-Oxo-3-hydroxy-4-phosphobutanoate in the cytoplasm. Erythronate 4-phosphate (4per) dehydrogenase (EC 1.1.1.290), encoded by pdxB [PA1375].
- H2O + O-Phospho-4-hydroxy-L-threonine → 4-Hydroxy-L-threonine + Phosphate in the cytoplasm. 4-Hydroxy-L-threonine synthase (EC 4.2.3, 4.2.3.1), encoded by thrC [PA3735].
- 2-Demethylmenaquinone 8 + S-Adenosyl-L-methionine → S-Adenosyl-L-homocysteine + H+ + Menaquinone 8 in the cytoplasm. S-adenosylmethione:2-demethylmenaquinone methyltransferase, encoded by PA1772.
- L-Aspartate + H+ → ala__B + CO2 in the cytoplasm. Aspartate 1-decarboxylase (EC 4.1.1.11, 4.1.1.15), encoded by panD [PA4731].
- ala__B + ATP C10H12N5O13P3 + (R)-Pantoate → AMP C10H12N5O7P + H+ + (R)-Pantothenate + Diphosphate in the cytoplasm. Pantothenate synthase (EC 6.3.2.1), encoded by panC [PA4730].
- ATP C10H12N5O13P3 + (R)-Pantothenate → D-4'-Phosphopantothenate + ADP C10H12N5O10P2 + H+ in the cytoplasm. Pantothenate kinase (EC 2.7.1.33), encoded by PA0724.
- D-4'-Phosphopantothenate + CTP C9H12N3O14P3 + L-Cysteine → N-((R)-4-Phosphopantothenoyl)-L-cysteine + CMP C9H12N3O8P + H+ + Diphosphate in the cytoplasm. Phosphopantothenate-cysteine ligase (EC 6.3.2.5), encoded by coaC [PA5320].
- N-((R)-4-Phosphopantothenoyl)-L-cysteine + H+ → CO2 + Pantetheine 4'-phosphate in the cytoplasm. Phosphopantothenoylcysteine decarboxylase (EC 4.1.1.36), encoded by coaC [PA5320].
- ATP C10H12N5O13P3 + H+ + Pantetheine 4'-phosphate → Dephospho-CoA + Diphosphate in the cytoplasm. Pantetheine-phosphate adenylyltransferase (EC 2.7.7.3), encoded by coaD [PA0363].
- ATP C10H12N5O13P3 + Dephospho-CoA → ADP C10H12N5O10P2 + Coenzyme A + H+ in the cytoplasm. Dephospho-CoA kinase (EC 2.7.1.24), encoded by coaE [PA4529].
- L-Aspartate + O2 → H+ + Hydrogen peroxide + Iminoaspartate in the cytoplasm. L-aspartate oxidase (EC 1.4.3.16), encoded by nadB [PA0761].
- Dihydroxyacetone phosphate + Iminoaspartate → 2 H2O + Phosphate + Quinolinate in the cytoplasm. Quinolinate synthase (EC 2.5.1.72), encoded by nadA [PA1004].
- 2 H+ + 5-Phospho-alpha-D-ribose 1-diphosphate + Quinolinate → CO2 + Nicotinate D-ribonucleotide + Diphosphate in the cytoplasm. Nicotinate-nucleotide diphosphorylase (carboxylating) (EC 2.4.2.19), encoded by nadC [PA4524].
- 5,6-Dimethylbenzimidazole + Nicotinate D-ribonucleotide → N1-(5-Phospho-alpha-D-ribosyl)-5,6-dimethylbenzimidazole + H+ + Nicotinate in the cytoplasm. Nicotinate-nucleotide dimethylbenzimidazole phosphoribosyltransferase (EC 2.4.2.21), encoded by cobU [PA1279].
- Chorismate → 4-Hydroxybenzoate + Pyruvate in the cytoplasm. Chorismate pyruvate lyase (EC 4.1.3.40), encoded by PA5357.
- 4-Hydroxybenzoate + All-trans-Octaprenyl diphosphate → 3-Octaprenyl-4-hydroxybenzoate + Diphosphate in the cytoplasm. Hydroxybenzoate octaprenyltransferase (EC 2.5.1.39), encoded by ubiA [PA5358].
- 2 5 Diamino 6 hydroxy 4 5 phosphoribosylamino pyrimidine C9H14N5O8P + H+ + H2O → 5-Amino-6-(5'-phosphoribosylamino)uracil + Ammonium in the cytoplasm. Diaminohydroxyphosphoribosylaminopryrimidine deaminase (25drapp) (EC 3.5.4.26), encoded by ribD [PA4056].
- 5-Amino-6-(5'-phosphoribosylamino)uracil + H+ + Nicotinamide adenine dinucleotide phosphate - reduced → 5-Amino-6-(5'-phosphoribitylamino)uracil + Nicotinamide adenine dinucleotide phosphate in the cytoplasm. 5-amino-6-(5-phosphoribosylamino)uracil reductase (EC 1.1.1.193), encoded by ribD [PA4056].
- 5-Amino-6-(5'-phosphoribitylamino)uracil + H2O → 4-(1-D-Ribitylamino)-5-aminouracil + Phosphate in the cytoplasm. Pyrimidine phosphatase (EC 3.1.3.-, 3.1.3.104), encoded by aceK [PA1376].
- 4-(1-D-Ribitylamino)-5-aminouracil + 3,4-dihydroxy-2-butanone 4-phosphate → 6,7-Dimethyl-8-(1-D-ribityl)lumazine + 2 H2O + Phosphate in the cytoplasm. Riboflavin synthase (EC 2.5.1.78, 2.5.1.9), encoded by ribE [PA4053].
- 2 6,7-Dimethyl-8-(1-D-ribityl)lumazine → 4-(1-D-Ribitylamino)-5-aminouracil + Riboflavin C17H20N4O6 in the cytoplasm. Riboflavin synthase (EC 2.5.1.9), encoded by ribE [PA4053] and ribC [PA4055].
- ATP C10H12N5O13P3 + Riboflavin C17H20N4O6 → ADP C10H12N5O10P2 + FMN C17H19N4O9P + H+ in the cytoplasm. Riboflavin kinase (EC 2.7.1.26), encoded by ribF [PA4561].
- ATP C10H12N5O13P3 + FMN C17H19N4O9P + H+ → Flavin adenine dinucleotide oxidized + Diphosphate in the cytoplasm. FMN adenylyltransferase (EC 2.7.7.2), encoded by ribF [PA4561].
- Dimethylallyl diphosphate + Isopentenyl diphosphate → Geranyl diphosphate + Diphosphate in the cytoplasm. Dimethylallyltranstransferase (EC 2.5.1.1), encoded by ispA [PA4043].
- Geranyl diphosphate + Isopentenyl diphosphate → Farnesyl diphosphate + Diphosphate in the cytoplasm. Geranyltranstransferase (EC 2.5.1.10), encoded by ispA [PA4043].
- Farnesyl diphosphate + H2O + Protoheme C34H30FeN4O4 → H+ + Heme O C49H56FeN4O5 + Diphosphate in the cytoplasm. Heme O synthase (EC 2.5.1.-), encoded by cyoE [PA1321].
- Farnesyl diphosphate + 5 Isopentenyl diphosphate → All-trans-Octaprenyl diphosphate + 5 Diphosphate in the cytoplasm. Octaprenyl pyrophosphate synthase (EC 2.5.1.90), encoded by ispB [PA4569].
- Fe2+ + Protoporphyrin → H+ + Protoheme C34H30FeN4O4 in the cytoplasm. Ferrochelatase (EC 4.99.1.1), encoded by hemH [PA4655].
- L-Glutamyl-tRNA(Glu) + H+ + Nicotinamide adenine dinucleotide phosphate - reduced → L-Glutamate 1-semialdehyde + Nicotinamide adenine dinucleotide phosphate + TRNA (Glu) in the cytoplasm. Glutamyl-tRNA reductase (EC 1.2.1.70), encoded by hemA [PA4666].
- ATP C10H12N5O13P3 + Gamma-L-Glutamyl-L-cysteine + Glycine → ADP C10H12N5O10P2 + Reduced glutathione + H+ + Phosphate in the cytoplasm. Glutathione synthetase (EC 6.3.2.3), encoded by gshB [PA0407].
- ATP C10H12N5O13P3 + GTP C10H12N5O14P3 → AMP C10H12N5O7P + Guanosine 3'-diphosphate 5'-triphosphate + H+ in the cytoplasm. GTP diphosphokinase (EC 2.7.6.5), encoded by relA [PA0934].
- 4-Amino-5-hydroxymethyl-2-methylpyrimidine + ATP C10H12N5O13P3 → 4-Amino-2-methyl-5-phosphomethylpyrimidine + ADP C10H12N5O10P2 + H+ in the cytoplasm. Hydroxymethylpyrimidine kinase (ATP) (EC 2.7.1.49), encoded by thiD [PA3975].
- 4-Amino-2-methyl-5-phosphomethylpyrimidine + ATP C10H12N5O13P3 → 2-Methyl-4-amino-5-hydroxymethylpyrimidine diphosphate + ADP C10H12N5O10P2 in the cytoplasm. Phosphomethylpyrimidine kinase (EC 2.7.4.7), encoded by thiD [PA3975].
- 2-C-methyl-D-erythritol 4-phosphate + CTP C9H12N3O14P3 + H+ → 4-(cytidine 5'-diphospho)-2-C-methyl-D-erythritol + Diphosphate in the cytoplasm. 2-C-methyl-D-erythritol 4-phosphate cytidylyltransferase (EC 2.7.7.60), encoded by ygbP [PA3633].
- 4-(cytidine 5'-diphospho)-2-C-methyl-D-erythritol + ATP C10H12N5O13P3 → 2-phospho-4-(cytidine 5'-diphospho)-2-C-methyl-D-erythritol + ADP C10H12N5O10P2 + H+ in the cytoplasm. 4-(cytidine 5'-diphospho)-2-C-methyl-D-erythritol kinase (EC 2.7.1.148), encoded by ipk [PA4669].
- 2-phospho-4-(cytidine 5'-diphospho)-2-C-methyl-D-erythritol → 2-C-methyl-D-erythritol 2,4-cyclodiphosphate + CMP C9H12N3O8P in the cytoplasm. 2-C-methyl-D-erythritol 2,4-cyclodiphosphate synthase (EC 4.6.1.12), encoded by ygbB [PA3627].
- 3-Methyl-2-oxobutanoate + H2O + 5,10-Methylenetetrahydrofolate → 2-Dehydropantoate + 5,6,7,8-Tetrahydrofolate in the cytoplasm. 3-methyl-2-oxobutanoate hydroxymethyltransferase (EC 2.1.2.11), encoded by panB [PA4729].
- 2-Dehydropantoate + H+ + Nicotinamide adenine dinucleotide phosphate - reduced → Nicotinamide adenine dinucleotide phosphate + (R)-Pantoate in the cytoplasm. 2-dehydropantoate 2-reductase (EC 1.1.1.169), encoded by panE [PA4397].
- ATP C10H12N5O13P3 + Nicotinamide adenine dinucleotide → ADP C10H12N5O10P2 + H+ + Nicotinamide adenine dinucleotide phosphate in the cytoplasm. NAD kinase (EC 2.7.1.23), encoded by PA3088.
- ATP C10H12N5O13P3 + Deamino-NAD+ + Ammonium → AMP C10H12N5O7P + H+ + Nicotinamide adenine dinucleotide + Diphosphate in the cytoplasm. NAD synthase (nh3) (EC 6.3.1.5, 6.3.5.1), encoded by nadE [PA4920].
- ATP C10H12N5O13P3 + H+ + NMN C11H14N2O8P → Nicotinamide adenine dinucleotide + Diphosphate in the cytoplasm. Nicotinamide-nucleotide adenylyltransferase (EC 2.7.7.1, 2.7.7.18), encoded by nadD [PA4006].
- O-Succinylbenzoyl-CoA → Coenzyme A + 1,4-Dihydroxy-2-naphthoate in the cytoplasm. Naphthoate synthase (EC 4.1.3.36), encoded by liuC [PA2013].
- 2-Octaprenyl-6-hydroxyphenol + S-Adenosyl-L-methionine → 2-Octaprenyl-6-methoxyphenol + S-Adenosyl-L-homocysteine + H+ in the cytoplasm. 2-octaprenyl-6-hydroxyphenol methylase (EC 2.1.1.222), encoded by ubiG [PA3171].
- 2-Octaprenyl-6-methoxyphenol + 0.5 O2 → 2-Octaprenyl-6-methoxy-1,4-benzoquinol in the cytoplasm. 2-octaprenyl-6-methoxyphenol hydroxylase, encoded by ubiH [PA5223].
- 2-Octaprenyl-6-methoxy-1,4-benzoquinol + S-Adenosyl-L-methionine → 2-Octaprenyl-3-methyl-6-methoxy- 1,4-benzoquinol + S-Adenosyl-L-homocysteine + H+ in the cytoplasm. 2-Octaprenyl-6-methoxy-benzoquinol methylase (EC 2.1.1.201), encoded by ubiE [PA5063].
- 2-Octaprenyl-3-methyl-6-methoxy- 1,4-benzoquinol + 0.5 O2 → 2-Octaprenyl-3-methyl-5-hydroxy-6-methoxy-1,4-benzoquinol in the cytoplasm. 2-Octaprenyl-3-methyl-6-methoxy-1,4-benzoquinol hydroxylase, encoded by PA5221.
- 2-Octaprenyl-3-methyl-5-hydroxy-6-methoxy-1,4-benzoquinol + S-Adenosyl-L-methionine → S-Adenosyl-L-homocysteine + H+ + ubq8h2 in the cytoplasm. 3-Dimethylubiquinonol 3-methyltransferase (EC 2.1.1.64), encoded by ubiG [PA3171].
- 2 5-Amino-4-oxopentanoate → H+ + 2 H2O + Porphobilinogen in the cytoplasm. Porphobilinogen synthase (EC 4.2.1.24), encoded by hemB [PA5243].
- H2O + 4 Porphobilinogen → Hydroxymethylbilane + 4 Ammonium in the cytoplasm. Hydroxymethylbilane synthase (EC 2.5.1.61, 4.3.1.8), encoded by hemC [PA5260].
- Hydroxymethylbilane → H2O + Uroporphyrinogen III in the cytoplasm. Uroporphyrinogen-III synthase (EC 4.2.1.75), encoded by hemD [PA5259].
- 4 H+ + Uroporphyrinogen III → 4 CO2 + Coproporphyrinogen III in the cytoplasm. Uroporphyrinogen decarboxylase (uroporphyrinogen III) (EC 4.1.1.37), encoded by hemE [PA5034].
- Coproporphyrinogen III + 2 H+ + O2 → 2 CO2 + 2 H2O + Protoporphyrinogen IX in the cytoplasm. Coproporphyrinogen oxidase (O2 required) (EC 1.3.3.3), encoded by hemF [PA0024].
- ATP C10H12N5O13P3 + Pyridoxamine → ADP C10H12N5O10P2 + H+ + Pyridoxamine 5'-phosphate in the cytoplasm. Pyridoxamine kinase (EC 2.7.1.35), encoded by pdxY [PA5516].
- H2O + O2 + Pyridoxamine 5'-phosphate → Hydrogen peroxide + Ammonium + Pyridoxal 5'-phosphate in the cytoplasm. Pyridoxamine 5'-phosphate oxidase (EC 1.4.3.5), encoded by pdxH [PA1049].
- ATP C10H12N5O13P3 + Pyridoxal → ADP C10H12N5O10P2 + 2 H+ + Pyridoxal 5'-phosphate in the cytoplasm. Pyridoxal kinase (EC 2.7.1.35), encoded by pdxY [PA5516].
- Nicotinamide adenine dinucleotide + Dihydrosirohydrochlorin C42H40N4O16 → 2 H+ + Nicotinamide adenine dinucleotide - reduced + Sirohydrochlorin C42H38N4O16 in the cytoplasm. Sirohydrochlorin dehydrogenase (NAD) (EC 1.3.1.76), encoded by cysG [PA2611].
- Fe2+ + Sirohydrochlorin C42H38N4O16 → 2 H+ + Siroheme C42H36FeN4O16 in the cytoplasm. Sirohydrochlorin ferrochelatase (EC 4.99.1.4), encoded by cysG [PA2611].
- ATP C10H12N5O13P3 + Cobinamide + H2O → adcoba + Phosphate + Diphosphate in the cytoplasm. Cobinamide adenyltransferase (EC 2.5.1.17), encoded by cobO [PA1272].
- adcoba + Phosphate + Diphosphate → ATP C10H12N5O13P3 + Cobinamide + H2O in the cytoplasm. Cobinamide adenyltransferase (EC 2.5.1.17), encoded by cobO [PA1272].
- 3 (2,3-Dihydroxybenzoyl)adenylate + 3 L-seryl-AMP → 6 AMP C10H12N5O7P + Enterochelin + 9 H+ in the cytoplasm. Enterochelin synthase, encoded by pcpS [PA1165].
- H2O + Pyridoxine 5'-phosphate → Phosphate + Pyridoxine in the cytoplasm. Pyridoxine 5-phosphate phosphatase (EC 3.1.3.74), encoded by phoA [PA3296].
- ATP C10H12N5O13P3 + Pyridoxine → ADP C10H12N5O10P2 + H+ + Pyridoxine 5'-phosphate in the cytoplasm. Pyridoxine kinase (EC 2.7.1.35), encoded by pdxY [PA5516].
- 2,3-Dihydroxybenzoate + ATP C10H12N5O13P3 + H+ → (2,3-Dihydroxybenzoyl)adenylate + Diphosphate in the cytoplasm. 2,3-dihydroxybenzoate adenylate synthase (EC 2.7.7.58), no gene assigned.
- (2,3-Dihydroxybenzoyl)adenylate + Diphosphate → 2,3-Dihydroxybenzoate + ATP C10H12N5O13P3 + H+ in the cytoplasm. 2,3-dihydroxybenzoate adenylate synthase (EC 2.7.7.58), no gene assigned.

Subsystem: Cofactor and Prosthetic Group Biosynthesis